Nicotinate and nicotinamide metabolism in Ehrlichia chaffeensis str. Wakulla
Subsystem of 1249656.3 (emmamglass/PATHGENN), a genome-scale metabolic model of Ehrlichia chaffeensis str. Wakulla. It holds 8 reactions and 8 genes.
The model file names no subsystems; reactions are grouped by the subsystem or pathway that their identifiers have in BiGG, VMH, KEGG or MetaCyc, so a group may be only a fragment of its pathway.
The model names genes by KEGG entries, such as ech:ECH_0036. These are probably homologs, not this organism's own genes.

1. Quinolinate Synthase (rxn20661_c), EC 2.5.1.72
   Glycerone-phosphate + Iminoaspartate => 2 H2O + Phosphate + Quinolinate + H+  (cytosol)
   Genes: ech:ECH_0036 or saga:M5M_19155

2. Rxnbwi-19.X (rxn38696_c), EC 2.7.1.23
   ATP + NAD <=> NADP + ADP + H+  (cytosol)
   Genes: ech:ECH_0225

3. Atp:Nicotinamide-Nucleotide Adenylyltransferase, Nucleus (rxn35311_c), EC 2.7.7.1, 2.7.7.18
   Nicotinamide ribonucleotide + ATP <=> NAD + PPi  (cytosol)
   Genes: ech:ECH_0806 or bbw:BDW_14125

4. Nicotinamide-D-ribonucleotide amidohydrolase (rxn01669_c), EC 3.5.1.42
   H2O + Nicotinamide ribonucleotide <=> NH3 + Nicotinate ribonucleotide  (cytosol)
   Genes: ech:ECH_0005

5. Atp:Nicotinamide-Nucleotide Adenylyltransferase, Nucleus (rxn35310_c), EC 2.7.7.1, 2.7.7.18
   Nicotinate ribonucleotide + ATP => Deamido-NAD + PPi  (cytosol)
   Genes: ech:ECH_0806 or bbw:BDW_14125

6. Nad(+) Synthetase (rxn32216_c), EC 6.3.1.5, 6.3.5.1
   ATP + NH3 + Deamido-NAD => NAD + PPi + AMP + 2 H+  (cytosol)
   Genes: ech:ECH_0822

7. Nicotinate D-ribonucleotide phosphohydrolase (rxn02400_c), EC 3.1.3.5
   H2O + Nicotinate ribonucleotide => Nicotinate D-ribonucleoside + Phosphate  (cytosol)
   Genes: echw:ECHWAK_0348

8. Nicotinamide ribonucleotide phosphohydrolase (rxn30860_c), EC 3.1.3.5
   H2O + Nicotinamide ribonucleotide <=> N-Ribosylnicotinamide + Phosphate  (cytosol)
   Genes: echw:ECHWAK_0348

Genes: ech:ECH_0036, saga:M5M_19155, ech:ECH_0225, ech:ECH_0806, bbw:BDW_14125, ech:ECH_0005, echw:ECHWAK_0348, ech:ECH_0822